A KEGG organism pathway
Organism: Alicycliphilus denitrificans BC (Prokaryotes > Bacteria > Betaproteobacteria > Alicycliphilus) (part 8 of 8)
Genes are placed on KEGG's reference pathway by orthology. The organism may not use every step.

Further reactions
- D-Glucose 6-phosphate <=> D-Glucose. ATP + D-Glucose <=> ADP + D-Glucose 6-phosphate (R00299, EC 2.7.1.2). Catalysed by glucokinase: Alide_0598.
- D-Glucose 6-phosphate <=> D-Fructose 6-phosphate (R00771, EC 5.3.1.9). Catalysed by glucose-6-phosphate isomerase: Alide_0817.
- Glutathione <=> Cys-Gly. Glutathione + H2O <=> Cys-Gly + L-Glutamate (R00494, EC 3.4.19.13). Catalysed by gamma-glutamyltranspeptidase / glutathione hydrolase: Alide_1400, Alide_3091, Alide_3986, Alide_4353.
- Cys-Gly <=> Glycine + L-Cysteine. Cys-Gly + H2O <=> L-Cysteine + Glycine (R00899, EC 3.4.11.1, 3.4.11.2). Catalysed by leucyl aminopeptidase: Alide_2172; aminopeptidase N: Alide_1485.
- Glutathione <=> (5-L-Glutamyl)-L-amino acid. Glutathione + L-Amino acid <=> Cys-Gly + (5-L-Glutamyl)-L-amino acid (R01262, EC 2.3.2.2). Catalysed by gamma-glutamyltranspeptidase / glutathione hydrolase: Alide_1400, Alide_3091, Alide_3986, Alide_4353.
- Glutathione <=> R-S-Glutathione. RX + Glutathione <=> Halide + R-S-Glutathione (R03522, EC 2.5.1.18). Catalysed by glutathione S-transferase: Alide_0045, Alide_0292, Alide_0609, Alide_3803, Alide_4246.
- R-S-Glutathione <=> R-S-Cysteinylglycine. R-S-Glutathione + H2O <=> R-S-Cysteinylglycine + L-Glutamate (R03916, EC 2.3.2.2). Catalysed by gamma-glutamyltranspeptidase / glutathione hydrolase: Alide_1400, Alide_3091, Alide_3986, Alide_4353.
- R-S-Cysteinylglycine <=> S-Substituted L-cysteine. R-S-Cysteinylglycine + H2O <=> S-Substituted L-cysteine + Glycine (R04951, EC 3.4.11.1, 3.4.11.2). Catalysed by leucyl aminopeptidase: Alide_2172; aminopeptidase N: Alide_1485.
- Glutathione disulfide <=> Glutathione. 2 Glutathione + NADP+ <=> Glutathione disulfide + NADPH + H+ (R00115, EC 1.8.1.7). Catalysed by glutathione reductase (NADPH): Alide_1971.
- Glutathione <=> 5-Oxoproline + Cys-Gly. Glutathione <=> Cys-Gly + 5-Oxoproline (R11861, EC 4.3.2.7). Catalysed by glutathione-specific gamma-glutamylcyclotransferase: Alide_1592.
- Glutathione disulfide <=> Glutathione. 2 Glutathione + ROOH <=> Glutathione disulfide + H2O + ROH (R12578, EC 1.11.1.27). Catalysed by glutaredoxin/glutathione-dependent peroxiredoxin: Alide_0421.
- (R)-2,3-Dihydroxypropane-1-sulfonate <=> (2R)-3-Sulfolactate. (R)-2,3-Dihydroxypropane-1-sulfonate + 2 NAD+ + H2O <=> (2R)-3-Sulfolactate + 2 NADH + 2 H+ (R09545, EC 1.1.1.308). Catalysed by sulfopropanediol 3-dehydrogenase: Alide_2313.
- Nitroalkane <=> Nitrite. Ethylnitronate + Oxygen + Reduced FMN <=> Acetaldehyde + Nitrite + FMN + H2O (R00025, EC 1.13.12.16). Catalysed by nitronate monooxygenase: Alide_0303, Alide_0687, Alide_2358, Alide_3890.
- (R)-Malate <=> Pyruvate. (R)-Malate + NAD+ <=> Pyruvate + CO2 + NADH + H+ (R00215, EC 1.1.1.83). Catalysed by tartrate dehydrogenase/decarboxylase / D-malate dehydrogenase: Alide_2759, Alide_3103.
- 4-Carboxy-4-hydroxy-2-oxoadipate <=> Oxaloacetate. 4-Carboxy-4-hydroxy-2-oxoadipate <=> Oxaloacetate + Pyruvate (R00350, EC 4.1.3.17). Catalysed by 4-hydroxy-4-methyl-2-oxoglutarate aldolase: Alide_0348, Alide_1732, Alide_1736, Alide_2234.
- 4-Hydroxy-2-oxoglutarate <=> Glyoxylate. 4-Hydroxy-2-oxoglutarate <=> Pyruvate + Glyoxylate (R00470, EC 4.1.3.42). Catalysed by 2-dehydro-3-deoxyphosphogluconate aldolase / (4S)-4-hydroxy-2-oxoglutarate aldolase: Alide_2653.
- L-Asparagine <=> L-Aspartate. L-Asparagine + H2O <=> L-Aspartate + Ammonia (R00485, EC 3.5.1.1). Catalysed by L-asparaginase: Alide_2631, Alide_3217; L-asparaginase / beta-aspartyl-peptidase: Alide_4414.
- L-Asparagine <=> L-Aspartate. ATP + L-Aspartate + L-Glutamine + H2O <=> AMP + Diphosphate + L-Asparagine + L-Glutamate (R00578, EC 6.3.5.4). Catalysed by asparagine synthase (glutamine-hydrolysing): Alide_0745.
- ITP <=> IMP. ITP + H2O <=> IMP + Diphosphate (R00720, EC 3.6.1.66). Catalysed by XTP/dITP diphosphohydrolase: Alide_1012.
- ITP <=> IDP. ATP + IDP <=> ADP + ITP (R00722, EC 2.7.4.6). Catalysed by nucleoside-diphosphate kinase: Alide_3041.
- Ethanol <=> Acetaldehyde. Ethanol + NAD+ <=> Acetaldehyde + NADH + H+ (R00754, EC 1.1.1.1). Catalysed by S-(hydroxymethyl)glutathione dehydrogenase / alcohol dehydrogenase: Alide_2351; alcohol dehydrogenase, propanol-preferring: Alide_3464, Alide_3949; alcohol dehydrogenase: Alide_2853.
- Butanal <=> Butanoyl-CoA. Butanal + CoA + NAD+ <=> Butanoyl-CoA + NADH + H+ (R01172, EC 1.2.1.10, 1.2.1.87). Catalysed by acetaldehyde/propanal dehydrogenase: Alide_0338.
- O-Acetyl-L-homoserine <=> L-Homocysteine. O-Acetyl-L-homoserine + Hydrogen sulfide <=> L-Homocysteine + Acetate (R01287, EC 2.5.1.49). Catalysed by O-acetylhomoserine (thiol)-lyase: Alide_1925, Alide_2606.
- Acyl-[acyl-carrier protein] <=> trans-2,3-Dehydroacyl-[acyl-carrier protein]. Acyl-[acyl-carrier protein] + NADP+ <=> trans-2,3-Dehydroacyl-[acyl-carrier protein] + NADPH + H+ (R01404, EC 1.3.1.10). Catalysed by enoyl-[acyl-carrier protein] reductase I: Alide_2682.
- Cob(I)alamin <=> Cobamide coenzyme. ATP + Cob(I)alamin <=> Triphosphate + Cobamide coenzyme (R01492, EC 2.5.1.17). Catalysed by cob(I)alamin adenosyltransferase: Alide_0077; cob(I)alamin adenosyltransferase: Alide_3308.
- Deoxycytidine <=> dCMP. dCMP + H2O <=> Deoxycytidine + Orthophosphate (R01664, EC 3.1.3.5, 3.1.3.89). Catalysed by 5'-nucleotidase: Alide_0787; 5'/3'-nucleotidase: Alide_3047; 5'-nucleotidase: Alide_3583.
- Pyridoxal <=> Pyridoxamine. Pyridoxamine + H2O + Oxygen <=> Pyridoxal + Ammonia + Hydrogen peroxide (R01710, EC 1.4.3.5). Catalysed by pyridoxamine 5'-phosphate oxidase: Alide_1591.
- Pyridoxal <=> Pyridoxine. Pyridoxine + Oxygen <=> Pyridoxal + Hydrogen peroxide (R01711, EC 1.4.3.5). Catalysed by pyridoxamine 5'-phosphate oxidase: Alide_1591.
- (R)-S-Lactoylglutathione <=> (R)-Lactate. (R)-S-Lactoylglutathione + H2O <=> Glutathione + (R)-Lactate (R01736, EC 3.1.2.6). Catalysed by hydroxyacylglutathione hydrolase: Alide_0343, Alide_1728.
- 2-Keto-D-gluconic acid <=> D-Gluconic acid. D-Gluconic acid + NADP+ <=> 2-Keto-D-gluconic acid + NADPH + H+ (R01739, EC 1.1.1.215). Catalysed by glyoxylate/hydroxypyruvate/2-ketogluconate reductase: Alide_1537.
- O-Acetyl-L-homoserine <=> L-Homoserine. Acetyl-CoA + L-Homoserine <=> CoA + O-Acetyl-L-homoserine (R01776, EC 2.3.1.31). Catalysed by homoserine O-acetyltransferase/O-succinyltransferase: Alide_4391.
- O-Acetyl-L-homoserine <=> L-Homocysteine. O-Acetyl-L-homoserine + Thiosulfate + Thioredoxin + H+ <=> L-Homocysteine + Sulfite + Thioredoxin disulfide + Acetate (R02026). Catalysed by O-acetylhomoserine (thiol)-lyase: Alide_1925, Alide_2606.
- Imidazole-4-acetaldehyde <=> Imidazole-4-acetate. Imidazole-4-acetaldehyde + NAD+ + H2O <=> Imidazole-4-acetate + NADH + H+ (R04065, EC 1.2.1.3). Catalysed by aldehyde dehydrogenase (NAD+): Alide_1746, Alide_2913, Alide_2947.
- Arachidonate <=> Phosphatidylcholine. Phosphatidylcholine + H2O <=> 1-Acyl-sn-glycero-3-phosphocholine + Arachidonate (R01317, EC 3.1.1.4). Catalysed by phospholipase A1/A2: Alide_3926.
- Nicotinamide-beta-riboside <=> Nicotinamide D-ribonucleotide. Nicotinamide D-ribonucleotide + H2O <=> Nicotinamide-beta-riboside + Orthophosphate (R02323, EC 3.1.3.5). Catalysed by 5'-nucleotidase: Alide_0787; 5'/3'-nucleotidase: Alide_3047.
- Nicotinamide D-ribonucleotide <=> NAD+. ATP + Nicotinamide D-ribonucleotide <=> Diphosphate + NAD+ (R00137, EC 2.7.7.1). Catalysed by bifunctional NMN adenylyltransferase/nudix hydrolase: Alide_0820.
- Nicotinamide D-ribonucleotide <=> Nicotinate D-ribonucleotide. Nicotinamide D-ribonucleotide + H2O <=> Nicotinate D-ribonucleotide + Ammonia (R02322, EC 3.5.1.42). Catalysed by nicotinamide-nucleotide amidase: Alide_4071.
- 2,4-Diketo-3-deoxy-L-fuconate <=> (S)-Lactate. 2,4-Diketo-3-deoxy-L-fuconate + H2O <=> (S)-Lactate + Pyruvate (R10691, EC 3.7.1.26). Catalysed by 2,4-didehydro-3-deoxy-L-rhamnonate hydrolase: Alide_3055.
- Deoxyuridine <=> dUMP. dUMP + H2O <=> Deoxyuridine + Orthophosphate (R02102, EC 3.1.3.5, 3.1.3.89). Catalysed by 5'-nucleotidase: Alide_0787; 5'/3'-nucleotidase: Alide_3047; 5'-nucleotidase: Alide_3583.
- (R)-Lactaldehyde <=> Methylglyoxal. (R)-Lactaldehyde + NAD+ <=> Methylglyoxal + NADH + H+ (R02527, EC 1.1.1.79). Catalysed by glyoxylate/hydroxypyruvate reductase: Alide_3796.
- (R)-S-Lactoylglutathione <=> Methylglyoxal. (R)-S-Lactoylglutathione <=> Glutathione + Methylglyoxal (R02530, EC 4.4.1.5). Catalysed by lactoylglutathione lyase: Alide_2291, Alide_2642.
- beta-D-Fructose 6-phosphate <=> alpha-D-Glucose 6-phosphate. alpha-D-Glucose 6-phosphate <=> beta-D-Fructose 6-phosphate (R02740, EC 5.3.1.9). Catalysed by glucose-6-phosphate isomerase: Alide_0817.
- 3-Oxoacyl-[acyl-carrier protein] <=> (3R)-3-Hydroxyacyl-[acyl-carrier protein]. (3R)-3-Hydroxyacyl-[acyl-carrier protein] + NADP+ <=> 3-Oxoacyl-[acyl-carrier protein] + NADPH + H+ (R02767, EC 1.1.1.100). Catalysed by 3-oxoacyl-[acyl-carrier protein] reductase: Alide_1161, Alide_1814, Alide_2937, Alide_3184, Alide_3302, Alide_3455, Alide_3697, Alide_4196.
- (3R)-3-Hydroxyacyl-[acyl-carrier protein] <=> trans-2,3-Dehydroacyl-[acyl-carrier protein]. (3R)-3-Hydroxyacyl-[acyl-carrier protein] <=> trans-2,3-Dehydroacyl-[acyl-carrier protein] + H2O (R10208, EC 4.2.1.59). Catalysed by 3-hydroxyacyl-[acyl-carrier protein] dehydratase / trans-2-decenoyl-[acyl-carrier protein] isomerase: Alide_0621; 3-hydroxyacyl-[acyl-carrier-protein] dehydratase: Alide_1475.
- UDP-N-acetylmuramoyl-L-alanine <=> UDP-N-acetylmuramoyl-L-alanyl-D-glutamate. ATP + UDP-N-acetylmuramoyl-L-alanine + D-Glutamate <=> ADP + Orthophosphate + UDP-N-acetylmuramoyl-L-alanyl-D-glutamate (R02783, EC 6.3.2.9). Catalysed by UDP-N-acetylmuramoylalanine--D-glutamate ligase: Alide_3708.
- UDP-N-acetylmuramoyl-L-alanyl-gamma-D-glutamyl-L-lysine <=> UDPMurNAc(oyl-L-Ala-D-gamma-Glu-L-Lys-D-Ala-D-Ala). ATP + UDP-N-acetylmuramoyl-L-alanyl-gamma-D-glutamyl-L-lysine + D-Alanyl-D-alanine <=> ADP + Orthophosphate + UDPMurNAc(oyl-L-Ala-D-gamma-Glu-L-Lys-D-Ala-D-Ala) (R04573, EC 6.3.2.10). Catalysed by UDP-N-acetylmuramoyl-tripeptide--D-alanyl-D-alanine ligase: Alide_3710.
- UDPMurNAc(oyl-L-Ala-D-gamma-Glu-L-Lys-D-Ala-D-Ala) <=> MurAc(oyl-L-Ala-D-gamma-Glu-L-Lys-D-Ala-D-Ala)-diphospho-undecaprenol. UDPMurNAc(oyl-L-Ala-D-gamma-Glu-L-Lys-D-Ala-D-Ala) + di-trans,poly-cis-Undecaprenyl phosphate <=> UMP + MurAc(oyl-L-Ala-D-gamma-Glu-L-Lys-D-Ala-D-Ala)-diphospho-undecaprenol (R05629, EC 2.7.8.13). Catalysed by phospho-N-acetylmuramoyl-pentapeptide-transferase: Alide_3709.
- MurAc(oyl-L-Ala-D-gamma-Glu-L-Lys-D-Ala-D-Ala)-diphospho-undecaprenol <=> Undecaprenyl-diphospho-N-acetylmuramoyl-(N-acetylglucosamine)-L-alanyl-gamma-D-glutamyl-L-lysyl-D-alanyl-D-alanine. MurAc(oyl-L-Ala-D-gamma-Glu-L-Lys-D-Ala-D-Ala)-diphospho-undecaprenol + UDP-N-acetyl-alpha-D-glucosamine <=> Undecaprenyl-diphospho-N-acetylmuramoyl-(N-acetylglucosamine)-L-alanyl-gamma-D-glutamyl-L-lysyl-D-alanyl-D-alanine + UDP (R05662, EC 2.4.1.227). Catalysed by UDP-N-acetylglucosamine--N-acetylmuramyl-(pentapeptide) pyrophosphoryl-undecaprenol N-acetylglucosamine transferase: Alide_3706.
- XTP <=> Xanthosine 5'-phosphate. XTP + H2O <=> Xanthosine 5'-phosphate + Diphosphate (R02720, EC 3.6.1.66). Catalysed by XTP/dITP diphosphohydrolase: Alide_1012.
- Pantetheine <=> Pantetheine 4'-phosphate. ATP + Pantetheine <=> ADP + Pantetheine 4'-phosphate (R02971, EC 2.7.1.33). Catalysed by type III pantothenate kinase: Alide_0639.
- UDP-N-acetylmuramoyl-L-alanine <=> UDP-N-acetylmuramate. ATP + UDP-N-acetylmuramate + L-Alanine <=> ADP + Orthophosphate + UDP-N-acetylmuramoyl-L-alanine (R03193, EC 6.3.2.8). Catalysed by UDP-N-acetylmuramate--alanine ligase: Alide_3705.
- 4-Trimethylammoniobutanal <=> 4-Trimethylammoniobutanoate. 4-Trimethylammoniobutanal + NAD+ + H2O <=> 4-Trimethylammoniobutanoate + NADH + H+ (R03283, EC 1.2.1.3). Catalysed by aldehyde dehydrogenase (NAD+): Alide_1746, Alide_2913, Alide_2947.
- 2-Carboxy-2,5-dihydro-5-oxofuran-2-acetate <=> 2-Oxo-2,3-dihydrofuran-5-acetate. 2-Carboxy-2,5-dihydro-5-oxofuran-2-acetate <=> 2-Oxo-2,3-dihydrofuran-5-acetate + CO2 (R03470, EC 4.1.1.44). Catalysed by 4-carboxymuconolactone decarboxylase: Alide_0085, Alide_3740, Alide_4177.
- 3'-AMP <=> Adenosine. 3'-AMP + H2O <=> Adenosine + Orthophosphate (R01562, EC 3.1.3.6). Catalysed by 5'/3'-nucleotidase: Alide_3047.
- 3'-UMP <=> Uridine. 3'-UMP + H2O <=> Uridine + Orthophosphate (R01877, EC 3.1.3.6). Catalysed by 5'/3'-nucleotidase: Alide_3047.
- Carbamate <=> Carbamoyl phosphate. ATP + Carbamate <=> ADP + Carbamoyl phosphate (R01395, EC 6.3.5.5). Catalysed by carbamoyl-phosphate synthase large subunit: Alide_2504; carbamoyl-phosphate synthase small subunit: Alide_2505.
- L-Selenocysteine <=> L-Alanine + Hydrogen selenide. L-Selenocysteine + Reduced acceptor <=> Hydrogen selenide + L-Alanine + Acceptor (R03599, EC 4.4.1.16). Catalysed by cysteine desulfurase / selenocysteine lyase: Alide_2420.
- Hydrogen selenide <=> Selenophosphoric acid. ATP + Hydrogen selenide + H2O <=> AMP + Selenophosphoric acid + Orthophosphate (R03595, EC 2.7.9.3). Catalysed by selenide, water dikinase: Alide_3401.
- Linoleate <=> Phosphatidylcholine. Phosphatidylcholine + H2O <=> 1-Acyl-sn-glycero-3-phosphocholine + Linoleate (R07064, EC 3.1.1.4). Catalysed by phospholipase A1/A2: Alide_3926.
- Glutaminyl-tRNA <=> L-Glutamine. ATP + L-Glutamine + tRNA(Gln) <=> AMP + Diphosphate + Glutaminyl-tRNA (R03652, EC 6.1.1.18). Catalysed by glutaminyl-tRNA synthetase: Alide_2030.
- Glutaminyl-tRNA <=> L-Glutamyl-tRNA(Gln). Glutaminyl-tRNA + L-Glutamate + Orthophosphate + ADP <=> L-Glutamyl-tRNA(Gln) + L-Glutamine + ATP + H2O (R03905, EC 6.3.5.7). Catalysed by aspartyl-tRNA(Asn)/glutamyl-tRNA(Gln) amidotransferase subunit A: Alide_0295, Alide_0374, Alide_0973, Alide_1463; aspartyl-tRNA(Asn)/glutamyl-tRNA(Gln) amidotransferase subunit B: Alide_0373; aspartyl-tRNA(Asn)/glutamyl-tRNA(Gln) amidotransferase subunit C: Alide_0375.
- 3'-CMP <=> Cytidine. 3'-CMP + H2O <=> Cytidine + Orthophosphate (R02370, EC 3.1.3.6). Catalysed by 5'/3'-nucleotidase: Alide_3047.
- 3-Hydroxyisovaleryl-CoA <=> 3-Methylcrotonyl-CoA. 3-Hydroxyisovaleryl-CoA <=> 3-Methylcrotonyl-CoA + H2O (R04137, EC 4.2.1.17). Catalysed by enoyl-CoA hydratase: Alide_3652.
- 2-Aminoethylphosphonate <=> Phosphonoacetaldehyde. 2-Aminoethylphosphonate + Pyruvate <=> Phosphonoacetaldehyde + L-Alanine (R04152, EC 2.6.1.37). Catalysed by 2-aminoethylphosphonate-pyruvate transaminase: Alide_4214.
- (2S,3S)-3-Hydroxy-2-methylbutanoyl-CoA <=> 2-Methylbut-2-enoyl-CoA. (2S,3S)-3-Hydroxy-2-methylbutanoyl-CoA <=> 2-Methylbut-2-enoyl-CoA + H2O (R04204, EC 4.2.1.17). Catalysed by enoyl-CoA hydratase: Alide_3652.
- 2-Methylbut-2-enoyl-CoA <=> (S)-2-Methylbutanoyl-CoA. (S)-2-Methylbutanoyl-CoA + Acceptor <=> 2-Methylbut-2-enoyl-CoA + Reduced acceptor (R03172, EC 1.3.8.1, 1.3.8.7). Catalysed by butyryl-CoA dehydrogenase: Alide_3828; acyl-CoA dehydrogenase: Alide_0093, Alide_0119, Alide_0150, Alide_0162, Alide_0188, Alide_0367, Alide_1776, Alide_2404, Alide_2901, Alide_2930, Alide_2982, Alide_3524, Alide_3700.
- 2-Pyrone-4,6-dicarboxylate <=> (1E)-4-Oxobut-1-ene-1,2,4-tricarboxylate. 2-Pyrone-4,6-dicarboxylate + H2O <=> (1E)-4-Oxobut-1-ene-1,2,4-tricarboxylate (R04277, EC 3.1.1.57). Catalysed by 2-pyrone-4,6-dicarboxylate lactonase: Alide_4174.
- 5-Hydroxyindoleacetaldehyde <=> 5-Hydroxyindoleacetate. 5-Hydroxyindoleacetaldehyde + NAD+ + H2O <=> 5-Hydroxyindoleacetate + H+ + NADH (R04903, EC 1.2.1.3). Catalysed by aldehyde dehydrogenase (NAD+): Alide_1746, Alide_2913, Alide_2947.
- L-Selenocystathionine <=> Selenohomocysteine. L-Selenocystathionine + H2O <=> Selenohomocysteine + Ammonia + Pyruvate (R04941, EC 4.4.1.13). Catalysed by cysteine-S-conjugate beta-lyase: Alide_2546.
- Selenohomocysteine <=> L-Selenomethionine. Selenohomocysteine + 5-Methyltetrahydropteroyltri-L-glutamate <=> L-Selenomethionine + Tetrahydropteroyltri-L-glutamate (R09365, EC 2.1.1.13, 2.1.1.14). Catalysed by 5-methyltetrahydrofolate--homocysteine methyltransferase: Alide_0117, Alide_0204; 5-methyltetrahydropteroyltriglutamate--homocysteine methyltransferase: Alide_1896.
- L-Selenomethionine <=> Selenomethionyl-tRNA(Met). ATP + L-Selenomethionine + tRNA(Met) <=> AMP + Diphosphate + Selenomethionyl-tRNA(Met) (R04773, EC 6.1.1.10). Catalysed by methionyl-tRNA synthetase: Alide_3405.
- Guanosine 3'-phosphate <=> Guanosine. Guanosine 3'-phosphate + H2O <=> Guanosine + Orthophosphate (R02148, EC 3.1.3.6). Catalysed by 5'/3'-nucleotidase: Alide_3047.
- trans-3-Chloroacrylic acid <=> trans-3-Chloroallyl aldehyde. trans-3-Chloroallyl aldehyde + H2O <=> trans-3-Chloroacrylic acid + 2 H+ (R05237, EC 1.2.1.3). Catalysed by aldehyde dehydrogenase (NAD+): Alide_1746, Alide_2913, Alide_2947.
- trans-3-Chloroallyl aldehyde <=> trans-3-Chloro-2-propene-1-ol. trans-3-Chloro-2-propene-1-ol + NAD+ <=> trans-3-Chloroallyl aldehyde + NADH + H+ (R05233, EC 1.1.1.1). Catalysed by S-(hydroxymethyl)glutathione dehydrogenase / alcohol dehydrogenase: Alide_2351; alcohol dehydrogenase, propanol-preferring: Alide_3464, Alide_3949; alcohol dehydrogenase: Alide_2853.
- trans-3-Chloro-2-propene-1-ol <=> trans-1,3-Dichloropropene. trans-1,3-Dichloropropene + H2O <=> trans-3-Chloro-2-propene-1-ol + Hydrochloric acid (R05367, EC 3.8.1.5). Catalysed by haloalkane dehalogenase: Alide_2603.
- cis-3-Chloroacrylic acid <=> cis-3-Chloroallyl aldehyde. cis-3-Chloroallyl aldehyde + H2O <=> cis-3-Chloroacrylic acid + 2 H+ (R05238, EC 1.2.1.3). Catalysed by aldehyde dehydrogenase (NAD+): Alide_1746, Alide_2913, Alide_2947.
- cis-3-Chloroallyl aldehyde <=> cis-3-Chloro-2-propene-1-ol. cis-3-Chloro-2-propene-1-ol + NAD+ <=> cis-3-Chloroallyl aldehyde + NADH + H+ (R05234, EC 1.1.1.1). Catalysed by S-(hydroxymethyl)glutathione dehydrogenase / alcohol dehydrogenase: Alide_2351; alcohol dehydrogenase, propanol-preferring: Alide_3464, Alide_3949; alcohol dehydrogenase: Alide_2853.
- cis-3-Chloro-2-propene-1-ol <=> cis-1,3-Dichloropropene. cis-1,3-Dichloropropene + H2O <=> cis-3-Chloro-2-propene-1-ol + Hydrochloric acid (R05368, EC 3.8.1.5). Catalysed by haloalkane dehalogenase: Alide_2603.
- Chloroacetic acid <=> Chloroacetaldehyde. Chloroacetaldehyde + NAD+ + H2O <=> Chloroacetic acid + NADH + H+ (R05286, EC 1.2.1.3). Catalysed by aldehyde dehydrogenase (NAD+): Alide_1746, Alide_2913, Alide_2947.
- 2-Chloroethanol <=> 1,2-Dichloroethane. 1,2-Dichloroethane + H2O <=> 2-Chloroethanol + Hydrochloric acid (R05284, EC 3.8.1.5). Catalysed by haloalkane dehalogenase: Alide_2603.
- Adipyl-CoA <=> 5-Carboxy-2-pentenoyl-CoA. Adipyl-CoA + FAD <=> 5-Carboxy-2-pentenoyl-CoA + FADH2 (R06943, EC 1.3.99.-). Catalysed by acyl-CoA dehydrogenase: Alide_0183, Alide_2939, Alide_4342.
- cis-2-Chloro-4-carboxymethylenebut-2-en-1,4-olide <=> 2-Chloromaleylacetate. cis-2-Chloro-4-carboxymethylenebut-2-en-1,4-olide + H2O <=> 2-Chloromaleylacetate (R05511, EC 3.1.1.45). Catalysed by carboxymethylenebutenolidase: Alide_0393, Alide_1303.
- 4-Chlorophenol <=> 4-Chlorocatechol. 4-Chlorophenol + Oxygen + NADPH + H+ <=> 4-Chlorocatechol + NADP+ + H2O (R05441, EC 1.14.13.20). Catalysed by 2,4-dichlorophenol 6-monooxygenase: Alide_3930.
- 4-Chlorocatechol <=> 5-Chloro-2-hydroxymuconic semialdehyde. 4-Chlorocatechol + Oxygen <=> 5-Chloro-2-hydroxymuconic semialdehyde (R05406, EC 1.13.11.2). Catalysed by catechol 2,3-dioxygenase: Alide_0330.
- D-Galactarate <=> 5-Dehydro-4-deoxy-D-glucarate. D-Galactarate <=> 5-Dehydro-4-deoxy-D-glucarate + H2O (R05608, EC 4.2.1.42). Catalysed by galactarate dehydratase: Alide_2564.
- (R,R)-Tartaric acid <=> 2-Hydroxy-3-oxosuccinate. (R,R)-Tartaric acid + NAD+ <=> 2-Hydroxy-3-oxosuccinate + NADH + H+ (R06180, EC 1.1.1.93). Catalysed by tartrate dehydrogenase/decarboxylase / D-malate dehydrogenase: Alide_2759, Alide_3103.
- 1-(1-Alkenyl)-sn-glycero-3-phosphoethanolamine <=> O-1-Alk-1-enyl-2-acyl-sn-glycero-3-phosphoethanolamine. O-1-Alk-1-enyl-2-acyl-sn-glycero-3-phosphoethanolamine + H2O <=> 1-(1-Alkenyl)-sn-glycero-3-phosphoethanolamine + Carboxylate (R07379, EC 3.1.1.4). Catalysed by phospholipase A1/A2: Alide_3926.
- (R)-Lipoate <=> Lipoyl-AMP. ATP + (R)-Lipoate <=> Diphosphate + Lipoyl-AMP (R07770, EC 6.3.1.20). Catalysed by lipoate---protein ligase: Alide_0400, Alide_2337.
- 5-Fluorocyclohexadiene-cis,cis-1,2-diol-1-carboxylate <=> 4-Fluorocatechol. 5-Fluorocyclohexadiene-cis,cis-1,2-diol-1-carboxylate + NAD+ <=> 4-Fluorocatechol + NADH + CO2 + H+ (R08112, EC 1.3.1.25). Catalysed by dihydroxycyclohexadiene carboxylate dehydrogenase: Alide_2649.
- 4-Fluorocatechol <=> 3-Fluoro-cis,cis-muconate. 4-Fluorocatechol + Oxygen <=> 3-Fluoro-cis,cis-muconate (R08115, EC 1.13.11.1). Catalysed by catechol 1,2-dioxygenase: Alide_2650.
- 3-Fluoro-cis,cis-muconate <=> 4-Fluoromuconolactone (R08116, EC 5.5.1.1). Catalysed by muconate cycloisomerase: Alide_2651.
- 4-Fluoromuconolactone <=> 2-Maleylacetate. 4-Fluoromuconolactone + H2O <=> 2-Maleylacetate + Hydrofluoric acid (R08121, EC 3.1.1.45). Catalysed by carboxymethylenebutenolidase: Alide_0393, Alide_1303.
- 4-Fluorocyclohexadiene-cis,cis-1,2-diol-1-carboxylate <=> 4-Fluorocatechol. 4-Fluorocyclohexadiene-cis,cis-1,2-diol-1-carboxylate + NAD+ <=> 4-Fluorocatechol + NADH + CO2 + H+ (R08113, EC 1.3.1.25). Catalysed by dihydroxycyclohexadiene carboxylate dehydrogenase: Alide_2649.
- (S)-2-Aminobutanoate <=> 2-Oxobutanoate. (S)-2-Aminobutanoate + 2-Oxoglutarate <=> 2-Oxobutanoate + L-Glutamate (R10991, EC 2.6.1.42). Catalysed by branched-chain amino acid aminotransferase: Alide_0297.
- (S)-2-Aminobutanoate <=> gamma-L-Glutamyl-L-2-aminobutyrate. ATP + L-Glutamate + (S)-2-Aminobutanoate <=> ADP + Orthophosphate + gamma-L-Glutamyl-L-2-aminobutyrate (R10993, EC 6.3.2.2). Catalysed by glutamate---cysteine ligase: Alide_2008, Alide_4101.
- gamma-L-Glutamyl-L-2-aminobutyrate <=> Ophthalmate. ATP + gamma-L-Glutamyl-L-2-aminobutyrate + Glycine <=> ADP + Orthophosphate + Ophthalmate (R10994, EC 6.3.2.3). Catalysed by glutathione synthase: Alide_4098.
- (R)-Lipoate <=> Enzyme N6-(lipoyl)lysine. ATP + (R)-Lipoate + [Lipoyl-carrier protein]-L-lysine <=> Protein N6-(lipoyl)lysine + AMP + Diphosphate (R11143, EC 6.3.1.20). Catalysed by lipoate---protein ligase: Alide_0400, Alide_2337.
- H. pylori KDO2-lipid IVA <=> Stearoyl-KDO2-lipid IVA. Octadecanoyl-[acyl-carrier protein] + H. pylori KDO2-lipid IVA <=> Stearoyl-KDO2-lipid IVA + Acyl-carrier protein (R12193, EC 2.3.1.-). Catalysed by Kdo2-lipid IVA lauroyltransferase/acyltransferase: Alide_0822, Alide_0823.
- Acyl-[acyl-carrier protein] <=> Acyl phosphate. Acyl-[acyl-carrier protein] + Orthophosphate <=> Acyl phosphate + Acyl-carrier protein (R12240, EC 2.3.1.274). Catalysed by phosphate acyltransferase: Alide_3187.
- (R)-Lipoate <=> Lipoylprotein. ATP + (R)-Lipoate + Glycine cleavage system H <=> Lipoylprotein + AMP + Diphosphate (R12433, EC 6.3.1.20). Catalysed by lipoate---protein ligase: Alide_0400, Alide_2337.
- Dihydrolipoate <=> Dihydrolipoyl-AMP. ATP + Dihydrolipoate <=> Dihydrolipoyl-AMP + Diphosphate (R12434). Catalysed by lipoate---protein ligase: Alide_0400, Alide_2337.
- Acyl-[acyl-carrier protein] + Malonyl-[acyl-carrier protein] <=> 3-Oxoacyl-[acyl-carrier protein] + CO2 + Acyl-carrier protein (R02768, EC 2.3.1.179, 2.3.1.41). Catalysed by 3-oxoacyl-[acyl-carrier-protein] synthase I: Alide_0620; 3-oxoacyl-[acyl-carrier-protein] synthase II: Alide_3182.
- 1,3,4,6-Tetrachloro-1,4-cyclohexadiene + H2O <=> 2,4,5-Trichloro-2,5-cyclohexadiene-1-ol + Hydrochloric acid (R05369, EC 3.8.1.5). Catalysed by haloalkane dehalogenase: Alide_2603.
- 2,4,5-Trichloro-2,5-cyclohexadiene-1-ol + H2O <=> 2,5-Dichloro-2,5-cyclohexadiene-1,4-diol + Hydrochloric acid (R05370, EC 3.8.1.5). Catalysed by haloalkane dehalogenase: Alide_2603.

Other genes on the map
- Alide_2815: Cytochrome-c oxidase [K00404; EC 7.1.1.9]
- Alide_3328: cytochrome c oxidase, cbb3-type, subunit I [K00404; EC 7.1.1.9]
- Alide_2816: cytochrome C oxidase mono-heme subunit/FixO [K00405]
- Alide_3327: cytochrome c oxidase, cbb3-type, subunit II [K00405]
- Alide_3325: cytochrome c oxidase, cbb3-type, subunit III [K00406]
- Alide_3326: Cbb3-type cytochrome oxidase component [K00407]
- Alide_0903: ubiquinol-cytochrome c reductase, iron-sulfur subunit [K00411; EC 7.1.1.8]
- Alide_0904: Cytochrome b/b6 domain protein [K00412]
- Alide_0905: cytochrome c1 [K00413]
- Alide_0433: ATP synthase F0, A subunit [K02108]
- Alide_0435: ATP synthase F0, B subunit [K02109]
- Alide_0434: ATP synthase F0, C subunit [K02110]
- Alide_0437: ATP synthase F1, alpha subunit [K02111; EC 7.1.2.2, 7.2.2.1]
- Alide_0439: ATP synthase F1, beta subunit [K02112; EC 7.1.2.2, 7.2.2.1]
- Alide_0436: ATP synthase F1, delta subunit [K02113]
- Alide_0440: ATP synthase F1, epsilon subunit [K02114]
- Alide_0438: ATP synthase F1, gamma subunit [K02115]
- Alide_3485: cytochrome c oxidase assembly protein CtaG/Cox11 [K02258]
- Alide_3487: cytochrome c oxidase, subunit I [K02274; EC 7.1.1.9]
- Alide_3609: Cytochrome-c oxidase [K02274; EC 7.1.1.9]
- Alide_3614: putative cytochrome c oxidase, subunit I [K02274; EC 7.1.1.9]
- Alide_3488: cytochrome c oxidase, subunit II [K02275; EC 7.1.1.9]
- Alide_3608: cytochrome c oxidase subunit II [K02275; EC 7.1.1.9]
- Alide_3483: cytochrome c oxidase subunit III [K02276; EC 7.1.1.9]
- Alide_1993: cytochrome o ubiquinol oxidase, subunit III [K02299]
- Alide_1992: cytochrome o ubiquinol oxidase subunit IV [K02300]
- Alide_2005: ferredoxin [K02639]
- Alide_0299: O-antigen polymerase [K02847; EC 2.4.99.26]
- Alide_3712: Peptidoglycan glycosyltransferase [K03587; EC 3.4.16.4]
- Alide_3684: monofunctional biosynthetic peptidoglycan transglycosylase [K03814; EC 2.4.99.28]
- Alide_0839: penicillin-binding protein, 1A family [K05366; EC 2.4.99.28, 3.4.16.4]
- Alide_2254: Peptidoglycan glycosyltransferase [K05366; EC 2.4.99.28, 3.4.16.4]
- Alide_3211: penicillin-binding protein 1C [K05367; EC 2.4.99.28]
- Alide_0379: penicillin-binding protein 2 [K05515; EC 3.4.16.4]
- Alide_0405: Beta-lactamase [K07258; EC 3.4.16.4]
- Alide_4146: D-alanyl-D-alanine carboxypeptidase/D-alanyl-D-alanine-endopeptidase [K07259; EC 3.4.16.4, 3.4.21.-]
- Alide_3343: cytochrome c class I [K08738]
- Alide_3678: cytochrome c class I [K08738]
- Alide_4610: cytochrome c class I [K08738]
- Alide_3132: Sterol-binding domain protein [K24843]

This pathway is Metabolic pathways - Alicycliphilus denitrificans BC.
KEGG pathway adn01100

Modules complete in this genome
- Lysine biosynthesis, DAP dehydrogenase pathway, aspartate => lysine (M00526)
- Valine/isoleucine biosynthesis, pyruvate => valine / 2-oxobutanoate => isoleucine (M00019)
- Serine biosynthesis, glycerate-3P => serine (M00020)
- Cysteine biosynthesis, serine => cysteine (M00021)
- Shikimate pathway, phosphoenolpyruvate + erythrose-4P => chorismate (M00022)
- Tryptophan biosynthesis, chorismate => tryptophan (M00023)
- Phenylalanine biosynthesis, chorismate => phenylpyruvate => phenylalanine (M00024)
- Tyrosine biosynthesis, chorismate => HPP => tyrosine (M00025)
- Riboflavin biosynthesis, plants and bacteria, GTP => riboflavin/FMN/FAD (M00125)
- Tetrahydrofolate biosynthesis, GTP => THF (M00126)
- Histidine biosynthesis, PRPP => histidine (M00026)
- Ornithine biosynthesis, glutamate => ornithine (M00028)
- De novo purine biosynthesis, PRPP + glutamine => IMP (M00048)
- Adenine ribonucleotide biosynthesis, IMP => ADP,ATP (M00049)
- Guanine ribonucleotide biosynthesis, IMP => GDP,GTP (M00050)
- Pyrimidine ribonucleotide biosynthesis, UMP => UDP/UTP,CDP/CTP (M00052)
- Cytochrome c oxidase, cbb3-type (M00156)
- Deoxyribonucleotide biosynthesis, ADP/GDP/CDP/UDP => dATP/dGTP/dCTP/dUTP (M00053)
- Leucine degradation, leucine => acetoacetate + acetyl-CoA (M00036)
- beta-Oxidation, acyl-CoA synthesis (M00086)
- CMP-KDO biosynthesis, ribulose-5P => CMP-KDO (M00063)
- Histidine degradation, histidine => N-formiminoglutamate => glutamate (M00045)
- NADH:quinone oxidoreductase, prokaryotes (M00144)
- Succinate dehydrogenase, prokaryotes (M00149)
- Citrate cycle, first carbon oxidation, oxaloacetate => 2-oxoglutarate (M00010)
- Citrate cycle, second carbon oxidation, 2-oxoglutarate => oxaloacetate (M00011)
- Glyoxylate cycle (M00012)
- Glycolysis, core module involving three-carbon compounds (M00002)
- Gluconeogenesis, oxaloacetate => fructose-6P (M00003)
- PRPP biosynthesis, ribose-5P => PRPP (M00005)
- Glycolysis (Embden-Meyerhof pathway), glucose => pyruvate (M00001)
- Glutathione biosynthesis, glutamate => glutathione (M00118)
- Pentose phosphate pathway, non-oxidative phase, fructose-6P => ribose-5P (M00007)
- Citrate cycle (TCA cycle, Krebs cycle) (M00009)
- Proline biosynthesis, glutamate => proline (M00015)
- Lysine biosynthesis, succinyl-DAP pathway, aspartate => lysine (M00016)
- Threonine biosynthesis, aspartate => homoserine => threonine (M00018)
- Coenzyme A biosynthesis, pantothenate => CoA (M00120)
- Heme biosynthesis, plants and bacteria, glutamate => heme (M00121)
- Cobalamin biosynthesis, cobyrinate a,c-diamide => cobalamin (M00122)
- Cytochrome bc1 complex respiratory unit (M00151)
- Cytochrome c oxidase, prokaryotes (M00155)
- Benzene degradation, benzene => catechol (M00548)
- Glycine cleavage system (M00621)
- Cytochrome o ubiquinol oxidase (M00417)
- Assimilatory nitrate reduction, nitrate => ammonia (M00531)
- Catechol ortho-cleavage, catechol => 3-oxoadipate (M00568)
- Isoleucine biosynthesis, threonine => 2-oxobutanoate => isoleucine (M00570)
- Catechol meta-cleavage, catechol => acetyl-CoA / 4-methylcatechol => propanoyl-CoA (M00569)
- F-type ATPase, prokaryotes and chloroplasts (M00157)
- Phosphate acetyltransferase-acetate kinase pathway, acetyl-CoA => acetate (M00579)
- Leucine biosynthesis, 2-oxoisovalerate => 2-oxoisocaproate (M00432)
- Fatty acid biosynthesis, initiation (M00082)
- Fatty acid biosynthesis, elongation (M00083)
- CAM (Crassulacean acid metabolism), dark (M00168)
- Pyruvate oxidation, pyruvate => acetyl-CoA (M00307)
- beta-Oxidation (M00087)
- Phosphatidylethanolamine (PE) biosynthesis, PA => PS => PE (M00093)
- Arginine biosynthesis, ornithine => arginine (M00844)
- dTDP-L-Rha biosynthesis, Glc-1P => dTDP-L-Rha (M00793)
- Lipoic acid biosynthesis, plants and bacteria, octanoyl-ACP => dihydrolipoyl-E2/H (M00881)
- Molybdenum cofactor biosynthesis, GTP => molybdenum cofactor (M00880)
- Pyrimidine deoxyribonucleotide biosynthesis, UDP => dTTP (M00938)
- Proline degradation, proline => glutamate (M00970)
- Guanine ribonucleotide degradation, GMP => Urate (M00959)
- UDP-GlcNAc biosynthesis, prokaryotes, Fru-6P => UDP-GlcNAc (M00909)
- Adenine ribonucleotide degradation, AMP => Urate (M00958)
- UDP-MurNAc biosynthesis, Fru-6P => UDP-MurNAc (M00995)
- UDP-GalNAcA biosynthesis, UDP-GlcNAc => UDP-GalNAcA (M01036)
- UDP-GlcA/GalA biosynthesis, UDP-Glc => UDP-GlcA => UDP-GalA (M00999)
- UDP-ManNAcA biosynthesis, UDP-GlcNAc => UDP-ManNAcA (M01014)
- UDP-MurNAc biosynthesis, anhMurNAc => UDP-MurNAc (M00996)
- Methylcitrate cycle (M00982)
- GDP-Man biosynthesis, Fru-6P => GDP-Man (M01000)

Related pathways
- Glycolysis / Gluconeogenesis; Citrate cycle (TCA cycle); Pentose phosphate pathway; Pentose and glucuronate interconversions; Fructose and mannose metabolism; Galactose metabolism; Ascorbate and aldarate metabolism; Fatty acid biosynthesis; Fatty acid degradation; Mycolic acid biosynthesis; Ubiquinone and other terpenoid-quinone biosynthesis; Oxidative phosphorylation; Arginine biosynthesis; Purine metabolism; Pyrimidine metabolism; Alanine, aspartate and glutamate metabolism; Glycine, serine and threonine metabolism; Monobactam biosynthesis; Cysteine and methionine metabolism; Valine, leucine and isoleucine degradation; Valine, leucine and isoleucine biosynthesis; Lysine biosynthesis; Lysine degradation; Arginine and proline metabolism; Carbapenem biosynthesis; Histidine metabolism; Tyrosine metabolism; Phenylalanine metabolism; Chlorocyclohexane and chlorobenzene degradation; Benzoate degradation; Fluorobenzoate degradation; Tryptophan metabolism; Phenylalanine, tyrosine and tryptophan biosynthesis; Novobiocin biosynthesis; beta-Alanine metabolism; Taurine and hypotaurine metabolism; Phosphonate and phosphinate metabolism; Selenocompound metabolism; Cyanoamino acid metabolism; D-Amino acid metabolism; Glutathione metabolism; Starch and sucrose metabolism; Amino sugar and nucleotide sugar metabolism; Streptomycin biosynthesis; Polyketide sugar unit biosynthesis; Acarbose and validamycin biosynthesis; Lipopolysaccharide biosynthesis; O-Antigen nucleotide sugar biosynthesis; Exopolysaccharide biosynthesis; Peptidoglycan biosynthesis; Teichoic acid biosynthesis; Glycerolipid metabolism; Inositol phosphate metabolism; Glycerophospholipid metabolism; Ether lipid metabolism; alpha-Linolenic acid metabolism; Pyruvate metabolism; Dioxin degradation; Xylene degradation; Toluene degradation; Chloroalkane and chloroalkene degradation; Naphthalene degradation; Aminobenzoate degradation; Glyoxylate and dicarboxylate metabolism; Nitrotoluene degradation; Propanoate metabolism; Styrene degradation; Butanoate metabolism; C5-Branched dibasic acid metabolism; One carbon pool by folate; Methane metabolism; Carbon fixation by Calvin cycle; Other carbon fixation pathways; Thiamine metabolism; Riboflavin metabolism; Vitamin B6 metabolism; Nicotinate and nicotinamide metabolism; Pantothenate and CoA biosynthesis; Biotin metabolism; Lipoic acid metabolism; Folate biosynthesis; Porphyrin metabolism; Terpenoid backbone biosynthesis; Carotenoid biosynthesis; Pinene, camphor and geraniol degradation; Nitrogen metabolism; Sulfur metabolism; Caprolactam degradation; Biosynthesis of various plant secondary metabolites; Biosynthesis of unsaturated fatty acids; Biosynthesis of vancomycin group antibiotics
